Nucleotide Salvage Pathway in an organism or community that the file does not name
Subsystem of bin5.fa_assembly.RAST.mdl (vicru93/Community-scale-metabolic-modelling-in-AD), a genome-scale metabolic model of an organism or community that the file does not name. It holds 3 reactions and 2 genes.
The model file names no subsystems; reactions are grouped by the subsystem or pathway that their identifiers have in BiGG, VMH, KEGG or MetaCyc, so a group may be only a fragment of its pathway.

1. ribonucleoside-diphosphate reductase (UDP) (glutaredoxin) (rxn09234_c0)
   UDP + glutaredoxin (reduced) <=> H2O + dUDP + glutaredoxin (oxidized)  (cytosol)
   Genes: bin5.fa_assembly.RAST.CDS.955_mRNA and bin5.fa_assembly.RAST.CDS.955
   MetaNetX MNXR104067

2. ribonucleoside-diphosphate reductase (GDP) (glutaredoxin) (rxn09232_c0)
   GDP + glutaredoxin (reduced) <=> H2O + dGDP + glutaredoxin (oxidized)  (cytosol)
   Genes: bin5.fa_assembly.RAST.CDS.955_mRNA and bin5.fa_assembly.RAST.CDS.955
   MetaNetX MNXR104063

3. ATP aminohydrolase (rxn00064_c0), EC 3.5.4.18
   H2O + ATP + H+ => NH3 + ITP  (cytosol)
   Rhea 13040, 13037; KEGG R00088; MetaNetX MNXR96130